Campylobacter_jejuni_subsp__jejuni_M129_SEED_model (emmamglass/reconstructor): Propanoate metabolism
Organism: Campylobacter jejuni
6 reactions and 5 genes.
The model file names no subsystems; reactions are grouped by the subsystem or pathway that their identifiers have in BiGG, VMH, KEGG or MetaCyc, so a group may be only a fragment of its pathway.

reaction | equation | compartment | EC | gene rule | PMID
rxn00678_c0: (S)-2-Methyl-3-oxopropanoyl-CoA:pyruvate carboxyltransferase | Pyruvate + D-methylmalonyl-CoA <-> Oxaloacetate + Propionyl-CoA | cytosol_0 | 2.1.3.1 | fig|1349827.3.peg.1152 | -
rxn00258_c0: Malonyl CoA pyruvate carboxytransferase | Pyruvate + Malonyl-CoA <-> Acetyl-CoA + Oxaloacetate | cytosol_0 | 2.1.3.1 | fig|1349827.3.peg.1152 | -
rxn00670_c0: propanoyl CoA phosphate propanoyltransferase | Phosphate + Propionyl-CoA <-> CoA + Propionyl phosphate | cytosol_0 | 2.3.1.-, 2.3.1.222, 2.3.1.8 | fig|1349827.3.peg.663 | -
rxn00985_c0: ATP propanoate phosphotransferase | ATP + Propionate <-> ADP + Propionyl phosphate | cytosol_0 | 2.7.2.1, 2.7.2.15 | fig|1349827.3.peg.664 | -
rxn00532_c0: 3 oxopropanoate NADP plus oxidoreductase CoA malonylating | NADP + CoA + 3-Oxopropanoate <-> NADPH + H+ + Malonyl-CoA | cytosol_0 | 1.2.1.-, 1.2.1.18, 1.2.1.75 | fig|1349827.3.peg.1076 | -
rxn00741_c0: 2-Hydroxybutyrate:NAD+ oxidoreductase | NAD + 2-Hydroxybutyrate <-> NADH + H+ + 2-Oxobutyrate | cytosol_0 | 1.1.1.27 | fig|1349827.3.peg.1219 | -

Genes: fig|1349827.3.peg.1152, fig|1349827.3.peg.1076, fig|1349827.3.peg.663, fig|1349827.3.peg.664, fig|1349827.3.peg.1219